2022527.0 (lanl/friendlyNets): Fatty acid biosynthesis
Organism: Prevotella sp. 885
36 reactions and 13 genes.
The model file names no subsystems; reactions are grouped by the subsystem or pathway that their identifiers have in BiGG, VMH, KEGG or MetaCyc, so a group may be only a fragment of its pathway.

reaction | equation | compartment | EC | gene rule | PMID
(3R)-3-Hydroxybutanoyl-[acyl-carrier-protein] hydro-lyase | (R)-3-Hydroxyoctanoyl-[acyl-carrier protein] ⇌ (2E)-Octenoyl-[acp] + H2O | cytosol | 2.3.1.85, 2.3.1.86, 4.2.1.58 | WP_094880527.1 | -
Octanoyl-[acyl-carrier protein]:malonyl-CoA C-acyltransferase(decarboxylating, oxoacyl- and enoyl-reducing) | NADH + H+ + (2E)-Octenoyl-[acp] → NAD + Octanoyl-ACP | cytosol | 1.3.1.9, 2.3.1.86 | WP_094880189.1 | -
fatty-acyl-ACP hydrolase | Octanoyl-ACP + H2O → octanoate + H+ + ACP | cytosol | 3.1.2.-, 3.1.2.14 | WP_094881185.1 | -
[Acyl-carrier-protein] acetyltransferase | hexadecanoyl-acp + CoA + H+ ⇌ Palmitoyl-CoA + ACP | cytosol | - | WP_094880079.1 | -
Malonyl-CoA:[acyl-carrier-protein] S-malonyltransferase | Malonyl-CoA + H+ + ACP ⇌ CoA + Malonyl-acyl-carrierprotein- | cytosol | 2.3.1.39, 2.3.1.85, 2.3.1.86 | WP_094879135.1 or WP_094880079.1 | -
butyryl-[acyl-carrier protein]:malonyl-[acyl-carrier-protein] C-acyltransferase (decarboxylating) | Butyryl-ACP + Malonyl-acyl-carrierprotein- → 3-Oxohexanoyl-[acp] + CO2 + ACP | cytosol | 2.3.1.179, 2.3.1.180, 2.3.1.41 | WP_094879136.1 | -
(3R)-3-Hydroxyhexanoyl-[acyl-carrier-protein]:NADP+ oxidoreductase | D-3-Hydroxyhexanoyl-[acp] + NADP ⇌ NADPH + 3-Oxohexanoyl-[acp] | cytosol | 1.1.1.100, 2.3.1.85, 2.3.1.86 | WP_094879970.1 | -
acetyl-CoA:[acyl-carrier-protein] S-acetyltransferase | Acetyl-CoA + ACP ⇌ CoA + Acetyl-ACP | cytosol | 2.3.1.179, 2.3.1.180, 2.3.1.38 | WP_094879135.1 | -
Acyl-[acyl-carrier-protein]:malonyl-[acyl-carrier-protein] C-acyltransferase (decarboxylating) | Acetyl-ACP + Malonyl-acyl-carrierprotein- → CO2 + Acetoacetyl-ACP + ACP | cytosol | 2.3.1.179, 2.3.1.180, 2.3.1.41 | WP_094879136.1 | -
(3R)-3-Hydroxybutanoyl-[acyl-carrier protein]:NADP+ oxidoreductase | NADP + (R)-3-Hydroxybutanoyl-[acyl-carrier protein] ⇌ NADPH + Acetoacetyl-ACP | cytosol | 1.1.1.100, 2.3.1.85, 2.3.1.86 | WP_094879970.1 | -
hexanoyl-[acyl-carrier protein]:malonyl-[acyl-carrier-protein] C-acyltransferase (decarboxylating) | Hexanoyl-ACP + H+ + Malonyl-acyl-carrierprotein- → 3-oxooctanoyl-acp + CO2 + ACP | cytosol | 2.3.1.179, 2.3.1.180, 2.3.1.41 | WP_094879136.1 | -
(3R)-3-Hydroxyoctanoyl-[acyl-carrier-protein]:NADP+ oxidoreductase | NADP + (R)-3-Hydroxyoctanoyl-[acyl-carrier protein] ⇌ NADPH + H+ + 3-oxooctanoyl-acp | cytosol | 1.1.1.100, 2.3.1.85, 2.3.1.86 | WP_094879970.1 | -
FabH | Acetyl-CoA + Malonyl-acyl-carrierprotein- → Acetoacetyl-ACP + CoA + CO2 | cytosol | 2.3.1.180 | WP_094880195.1 | -
Decanoyl-[acyl-carrier protein]:malonyl-[acyl-carrier-protein] C-acyltransferase (decarboxylating) | Decanoyl-ACP + Malonyl-acyl-carrierprotein- → 3-oxododecanoyl-acp + CO2 + ACP | cytosol | 2.3.1.179, 2.3.1.180, 2.3.1.41 | WP_094879136.1 | -
(3R)-3-Hydroxydodecanoyl-[acyl-carrier-protein]:NADP+ oxidoreductase | D-3-Hydroxydodecanoyl-[acp] + NADP ⇌ NADPH + 3-oxododecanoyl-acp | cytosol | 1.1.1.100, 2.3.1.85, 2.3.1.86 | WP_094879970.1 | -
dodecanoyl-[acyl-carrier-protein]:malonyl-[acyl-carrier-protein] C-acyltransferase (decarboxylating) | Dodecanoyl-ACP + Malonyl-acyl-carrierprotein- → 3-oxotetradecanoyl-acp + CO2 + ACP | cytosol | 2.3.1.179, 2.3.1.180, 2.3.1.41 | WP_094879136.1 | -
(3R)-3-Hydroxytetradecanoyl-[acyl-carrier-protein]:NADP+ oxidoreductase | NADP + HMA ⇌ NADPH + 3-oxotetradecanoyl-acp | cytosol | 1.1.1.100, 2.3.1.85, 2.3.1.86 | WP_094879970.1 | -
Tetradecanoyl-[acyl-carrier protein]:malonyl-[acyl-carrier-protein] C-acyltransferase (decarboxylating) | Myristoyl-ACP + Malonyl-acyl-carrierprotein- → CO2 + 3-oxohexadecanoyl-acp + ACP | cytosol | 2.3.1.179, 2.3.1.180, 2.3.1.41 | WP_094879136.1 | -
(3R)-3-Hydroxypalmitoyl-[acyl-carrier-protein]:NADP+ oxidoreductase | R-3-hydroxypalmitoyl-acyl-carrierprotein- + NADP ⇌ 3-oxohexadecanoyl-acp + NADPH | cytosol | 1.1.1.100, 2.3.1.85, 2.3.1.86 | WP_094879970.1 | -
Octanoyl-[acyl-carrier protein]:malonyl-[acyl-carrier-protein] C-acyltransferase (decarboxylating) | Octanoyl-ACP + Malonyl-acyl-carrierprotein- → CO2 + 3-oxodecanoyl-acp + ACP | cytosol | 2.3.1.179, 2.3.1.180, 2.3.1.41 | WP_094879136.1 | -
(3R)-3-Hydroxydecanoyl-[acyl-carrier-protein]:NADP+ oxidoreductase | (R)-3-Hydroxydecanoyl-[acyl-carrier protein] + NADP ⇌ 3-oxodecanoyl-acp + NADPH + H+ | cytosol | 1.1.1.100, 2.3.1.85, 2.3.1.86 | WP_094879970.1 | -
(3R)-3-Hydroxybutanoyl-[acyl-carrier-protein] hydro-lyase | (R)-3-Hydroxybutanoyl-[acyl-carrier protein] ⇌ But-2-enoyl-[acyl-carrier protein] + H2O | cytosol | 4.2.1.58 | WP_094880527.1 | -
Butyryl-[acyl-carrier protein]:malonyl-CoA C-acyltransferase(decarboxylating, oxoacyl- and enoyl-reducing) | NADH + 2 H+ + But-2-enoyl-[acyl-carrier protein] → NAD + Butyryl-ACP | cytosol | 1.3.1.9, 2.3.1.86 | WP_094880189.1 | -
Decanoyl-[acyl-carrier protein]:malonyl-CoA C-acyltransferase(decarboxylating, oxoacyl- and enoyl-reducing) | (2E)-Decenoyl-[acp] + NADH + 2 H+ → NAD + Decanoyl-ACP | cytosol | 1.3.1.9, 2.3.1.86 | WP_094880189.1 | -
fatty-acyl-ACP hydrolase | H2O + Decanoyl-ACP → Decanoate + H+ + ACP | cytosol | 3.1.2.-, 3.1.2.14 | WP_094881185.1 | -
(3R)-3-Hydroxybutanoyl-[acyl-carrier-protein] hydro-lyase | D-3-Hydroxyhexanoyl-[acp] ⇌ (2E)-Hexenoyl-[acp] + H2O | cytosol | 2.3.1.85, 2.3.1.86, 4.2.1.58 | WP_094880527.1 | -
Hexanoyl-[acyl-carrier protein]:malonyl-CoA C-acyltransferase(decarboxylating, oxoacyl- and enoyl-reducing) | NADH + H+ + (2E)-Hexenoyl-[acp] → NAD + Hexanoyl-ACP | cytosol | 1.3.1.9, 2.3.1.86 | WP_094880189.1 | -
(3R)-3-Hydroxybutanoyl-[acyl-carrier-protein] hydro-lyase | D-3-Hydroxydodecanoyl-[acp] ⇌ H2O + (2E)-Dodecenoyl-[acp] | cytosol | 2.3.1.85, 2.3.1.86, 4.2.1.58 | WP_094880527.1 | -
Dodecanoyl-[acyl-carrier protein]:malonyl-CoA C-acyltransferase(decarboxylating, oxoacyl- and enoyl-reducing) | (2E)-Dodecenoyl-[acp] + NADH + 2 H+ → Dodecanoyl-ACP + NAD | cytosol | 1.3.1.9, 2.3.1.86 | WP_094880189.1 | -
Dodecanoyl-[acyl-carrier-protein] hydrolase | H2O + Dodecanoyl-ACP → ddca + H+ + ACP | cytosol | 3.1.2.14, 3.1.2.21 | WP_094881185.1 | -
Acetyl-CoA:carbon-dioxide ligase (ADP-forming) | ATP + Acetyl-CoA + H2CO3 → ADP + Phosphate + H+ + Malonyl-CoA | cytosol | 6.4.1.2 | WP_094879567.1 or WP_094880000.1 | -
Tetradecanoyl-[acyl-carrier protein]:malonyl-CoA C-acyltransferase(decarboxylating, oxoacyl- and enoyl-reducing) | (2E)-Tetradecenoyl-[acp] + NADH + 2 H+ → NAD + Myristoyl-ACP | cytosol | 1.3.1.9, 2.3.1.86 | WP_094880189.1 | -
(3R)-3-Hydroxypalmitoyl-[acyl-carrier-protein] hydro-lyase | R-3-hydroxypalmitoyl-acyl-carrierprotein- ⇌ H2O + (2E)-Hexadecenoyl-[acp] | cytosol | 2.3.1.85, 2.3.1.86, 4.2.1.61 | WP_094880527.1 | -
Hexadecanoyl-[acyl-carrier protein]:malonyl-CoA C-acyltransferase(decarboxylating, oxoacyl- and enoyl-reducing) | (2E)-Hexadecenoyl-[acp] + NADH + H+ → NAD + hexadecanoyl-acp | cytosol | 1.3.1.9, 2.3.1.86 | WP_094880189.1 | -
Oleoyl-[acyl-carrier-protein] hydrolase | H2O + hexadecanoyl-acp → Palmitate + ACP | cytosol | 2.3.1.85, 3.1.2.14 | WP_094881185.1 | -
Palmitate:CoA ligase (AMP-forming) | ATP + CoA + Palmitate → PPi + AMP + H+ + Palmitoyl-CoA | cytosol | 6.2.1.3 | WP_094881388.1 or WP_094880854.1 or WP_094881386.1 | -

Genes: WP_094880527.1, WP_094879136.1, WP_094880189.1, WP_094880195.1, WP_094880079.1, WP_094879970.1, WP_094881185.1, WP_094879135.1, WP_094881388.1, WP_094880854.1, WP_094881386.1, WP_094879567.1, WP_094880000.1